Andres (Talon-Jost/SynCom): L-glutamate degradation V (via hydroxyglutarate)
Organism: an organism or community that the file does not name
34 reactions and 23 genes.

1. L-Glutamate:NAD+ oxidoreductase (deaminating) (rxn00182_c0), EC 1.4.1.3
   H2O + NAD + L-Glutamate <-> H+ + NH3 + NADH + 2-Oxoglutarate  (cytosol)
   Genes: gnl_DSMZ_unitig_0_quiver_consensus_6095055_6093730
   KEGG R00243; MetaNetX MNXR100085

2. (S)-alpha-hydroxyglutarate dehydrogenase (rxn10432_c0), EC 1.1.1.399
   NAD + (S)-2-Hydroxyglutarate <-> H+ + NADH + 2-Oxoglutarate  (cytosol)
   Genes: gnl_DSMZ_unitig_0_quiver_consensus_6680149_6681375
   MetaNetX MNXR95630

3. rxn11732 (rxn11732_c0), EC 1.1.1.399
   NAD + 2-Hydroxyglutarate <-> H+ + NADH + 2-Oxoglutarate  (cytosol)
   Genes: gnl_DSMZ_unitig_0_quiver_consensus_6680149_6681375
   KEGG R08198; MetaNetX MNXR111769

4. KETOGLUTREDUCT-RXN (rxn15726_c0), EC 1.1.1.399
   NAD + (R)-2-Hydroxyglutarate <-> H+ + NADH + 2-Oxoglutarate  (cytosol)
   Genes: gnl_DSMZ_unitig_0_quiver_consensus_6680149_6681375

5. (S)-3-Hydroxybutanoyl-CoA:NAD+ oxidoreductase (rxn01451_c0), EC 1.1.1.35
   NAD + (S)-3-Hydroxybutyryl-CoA <-> H+ + NADH + Acetoacetyl-CoA  (cytosol)
   Genes: gnl_DSMZ_unitig_0_quiver_consensus_2001733_2003865 or gnl_DSMZ_unitig_0_quiver_consensus_2122759_2124903
   KEGG R01975; MetaNetX MNXR100541

6. Acetyl-CoA:acetyl-CoA C-acetyltransferase (rxn00178_c0), EC 2.3.1.16, 2.3.1.9
   2 Acetyl-CoA <-> CoA + Acetoacetyl-CoA  (cytosol)
   Genes: gnl_DSMZ_unitig_0_quiver_consensus_1513526_1514725 or gnl_DSMZ_unitig_0_quiver_consensus_2000494_2001696 or gnl_DSMZ_unitig_0_quiver_consensus_2124950_2126107 or gnl_DSMZ_unitig_0_quiver_consensus_2321746_2320571 or gnl_DSMZ_unitig_0_quiver_consensus_3199167_3200357 or gnl_DSMZ_unitig_0_quiver_consensus_4998920_4997742
   KEGG R00238; MetaNetX MNXR95194

7. Acetoacetyl-CoA:acetate CoA-transferase (rxn00990_c0), EC 2.8.3.1, 2.8.3.8
   Acetate + Acetoacetyl-CoA <-> Acetyl-CoA + Acetoacetate  (cytosol)
   Genes: gnl_DSMZ_unitig_0_quiver_consensus_2323142_2322462
   KEGG R01359; MetaNetX MNXR95193

8. butanoyl-CoA:acetyl-CoA C-butanoyltransferase (rxn00874_c0), EC 2.3.1.16
   Acetyl-CoA + Butyryl-CoA <-> CoA + 3-Oxohexanoyl-CoA  (cytosol)
   Genes: gnl_DSMZ_unitig_0_quiver_consensus_3199167_3200423
   KEGG R01177; MetaNetX MNXR95196

9. (S)-Hydroxyhexanoyl-CoA:NAD+ oxidoreductase (rxn03249_c0), EC 1.1.1.35
   NAD + (S)-Hydroxyhexanoyl-CoA <-> H+ + NADH + 3-Oxohexanoyl-CoA  (cytosol)
   Genes: gnl_DSMZ_unitig_0_quiver_consensus_2001733_2003865 or gnl_DSMZ_unitig_0_quiver_consensus_2122759_2124903
   KEGG R04748; MetaNetX MNXR100543

10. Butanoyl-CoA:acetate CoA-transferase (rxn00875_c0), EC 2.8.3.1, 2.8.3.8
   Acetate + Butyryl-CoA <-> Acetyl-CoA + Butyrate  (cytosol)
   Genes: gnl_DSMZ_unitig_0_quiver_consensus_2323142_2322462
   KEGG R01179; MetaNetX MNXR106854

11. 3-hydroxy-5-oxohexanoyl-CoA:acetate CoA-transferase (rxn07623_c0), EC 2.8.3.1, 2.8.3.8
   H+ + Acetyl-CoA + 3-Hydroxy-5-oxohexanoate <-> Acetate + 3-Hydroxy-5-oxohexanoyl-CoA  (cytosol)
   Genes: gnl_DSMZ_unitig_0_quiver_consensus_2323142_2322462
   KEGG R07832; MetaNetX MNXR111417

12. Acyl-CoA:acetate CoA-transferase (rxn05833_c0), EC 2.8.3.1, 2.8.3.8
   Acetate + Acyl-CoA -> H+ + Acetyl-CoA + Alkanate  (cytosol)
   Genes: gnl_DSMZ_unitig_0_quiver_consensus_2323142_2322462
   KEGG R00393; MetaNetX MNXR106511

13. Acetyl-CoA:hexanoate-CoA transferase (rxn08733_c0), EC 2.8.3.1, 2.8.3.8
   Acetyl-CoA + Hexanoate <-> Acetate + Hexanoyl-CoA  (cytosol)
   Genes: gnl_DSMZ_unitig_0_quiver_consensus_2323142_2322462

14. (S)-3-Hydroxybutanoyl-CoA hydro-lyase (rxn02167_c0), EC 4.2.1.55
   (S)-3-Hydroxybutyryl-CoA <-> H2O + Crotonyl-CoA  (cytosol)
   Genes: gnl_DSMZ_unitig_0_quiver_consensus_3618203_3617436 or gnl_DSMZ_unitig_0_quiver_consensus_5261290_5261757
   KEGG R03026; MetaNetX MNXR97883

15. (3R)-3-Hydroxybutanoyl-CoA hydro-lyase (rxn02168_c0), EC 4.2.1.55
   (R)-3-Hydroxybutanoyl-CoA <-> H2O + Crotonyl-CoA  (cytosol)
   Genes: gnl_DSMZ_unitig_0_quiver_consensus_3618203_3617436 or gnl_DSMZ_unitig_0_quiver_consensus_5261290_5261757
   KEGG R03027; MetaNetX MNXR107898

16. rxn03874 (rxn03874_c0), EC 4.2.1.55
   H2O + H+ + Crotonyl-CoA <-> 3-Hydroxybutanoyl-CoA  (cytosol)
   Genes: gnl_DSMZ_unitig_0_quiver_consensus_3618203_3617436 or gnl_DSMZ_unitig_0_quiver_consensus_5261290_5261757
   KEGG R05595; MetaNetX MNXR109706

17. Butyryl-CoA dehydrogenase (Etf complex) (rxn90001_c0), EC 1.3.1.109
   2 NADH + Crotonyl-CoA + 2 Oxidizedferredoxin -> 2 NAD + Butyryl-CoA + 2 Reducedferredoxin  (cytosol)
   Genes: gnl_DSMZ_unitig_0_quiver_consensus_137415_138575 or gnl_DSMZ_unitig_0_quiver_consensus_2086457_2087578 or gnl_DSMZ_unitig_0_quiver_consensus_2865236_2866366 or gnl_DSMZ_unitig_0_quiver_consensus_3615230_3616357 or gnl_DSMZ_unitig_0_quiver_consensus_3619366_3618242 or gnl_DSMZ_unitig_0_quiver_consensus_4565487_4566638 or gnl_DSMZ_unitig_0_quiver_consensus_4840136_4841269 or gnl_DSMZ_unitig_0_quiver_consensus_5853284_5852160

18. (S)-3-Hydroxyhexadecanoyl-CoA:NAD+ oxidoreductase (rxn03239_c0), EC 1.1.1.35
   NAD + (S)-3-Hydroxyhexadecanoyl-CoA <-> H+ + NADH + 3-Oxopalmitoyl-CoA  (cytosol)
   Genes: gnl_DSMZ_unitig_0_quiver_consensus_2001733_2003865 or gnl_DSMZ_unitig_0_quiver_consensus_2122759_2124903
   KEGG R04737; MetaNetX MNXR100548

19. (S)-3-Hydroxydodecanoyl-CoA:NAD+ oxidoreductase (rxn03242_c0), EC 1.1.1.35
   NAD + (S)-3-Hydroxydodecanoyl-CoA <-> H+ + NADH + 3-Oxododecanoyl-CoA  (cytosol)
   Genes: gnl_DSMZ_unitig_0_quiver_consensus_2001733_2003865 or gnl_DSMZ_unitig_0_quiver_consensus_2122759_2124903
   KEGG R04741; MetaNetX MNXR100546

20. (S)-Hydroxydecanoyl-CoA:NAD+ oxidoreductase (rxn03244_c0), EC 1.1.1.35
   NAD + (S)-Hydroxydecanoyl-CoA <-> H+ + NADH + 3-Oxodecanoyl-CoA  (cytosol)
   Genes: gnl_DSMZ_unitig_0_quiver_consensus_2001733_2003865 or gnl_DSMZ_unitig_0_quiver_consensus_2122759_2124903
   KEGG R04743; MetaNetX MNXR100545

21. (S)-Hydroxyoctanoyl-CoA:NAD+ oxidoreductase (rxn03246_c0), EC 1.1.1.35
   NAD + (S)-Hydroxyoctanoyl-CoA <-> H+ + NADH + 3-Oxooctanoyl-CoA  (cytosol)
   Genes: gnl_DSMZ_unitig_0_quiver_consensus_2001733_2003865 or gnl_DSMZ_unitig_0_quiver_consensus_2122759_2124903
   KEGG R04745; MetaNetX MNXR100544

22. 3alpha,7alpha,24-trihydroxy-5beta-cholestanoyl-CoA:NAD+ oxidoreductase (rxn03287_c0), EC 1.1.1.35
   NAD + 3alpha,7alpha,24-Trihydroxy-5beta-cholestanoyl-CoA <-> H+ + NADH + 3alpha,7alpha-Dihydroxy-5beta-24-oxocholestanoyl-CoA  (cytosol)
   Genes: gnl_DSMZ_unitig_0_quiver_consensus_2001733_2003865 or gnl_DSMZ_unitig_0_quiver_consensus_2122759_2124903
   KEGG R04810; MetaNetX MNXR109134

23. 3alpha,7alpha,12alpha,24-tetrahydroxy-5beta-cholestanoyl-CoA:NAD+ oxidoreductase (rxn03289_c0), EC 1.1.1.35
   NAD + 3alpha,7alpha,12alpha,24-Tetrahydroxy-5beta-cholestanoyl-CoA <-> H+ + NADH + 3alpha,7alpha,12alpha-Trihydroxy-5beta-24-oxocholestanoyl-CoA  (cytosol)
   Genes: gnl_DSMZ_unitig_0_quiver_consensus_2001733_2003865 or gnl_DSMZ_unitig_0_quiver_consensus_2122759_2124903
   KEGG R04812; MetaNetX MNXR109136

24. 3alpha,7alpha,12alpha,24-tetrahydroxy-5beta-cholestanoyl-CoA:NAD+ oxidoreductase (rxn15495_c0), EC 1.1.1.35
   NAD + (24R,25R)-3alpha,7alpha,12alpha,24-Tetrahydroxy-5beta-cholestan-26- oyl-CoA <-> H+ + NADH + 3alpha,7alpha,12alpha-Trihydroxy-5beta-24-oxocholestanoyl-CoA  (cytosol)
   Genes: gnl_DSMZ_unitig_0_quiver_consensus_2001733_2003865 or gnl_DSMZ_unitig_0_quiver_consensus_2122759_2124903

25. (3S)-3-Hydroxyacyl-CoA:NAD+ oxidoreductase (rxn03860_c0), EC 1.1.1.35
   NAD + (Hydroxymethylphenyl)succinyl-CoA <-> H+ + NADH + Benzoylsuccinyl-CoA  (cytosol)
   Genes: gnl_DSMZ_unitig_0_quiver_consensus_2001733_2003865 or gnl_DSMZ_unitig_0_quiver_consensus_2122759_2124903
   KEGG R05575; MetaNetX MNXR109693

26. (S)-3-hydroxyacyl-CoA:NAD+ oxidoreductase (rxn04750_c0), EC 1.1.1.35
   H+ + NADH + 3-Oxoadipyl-CoA -> NAD + (3S)-3-Hydroxyadipyl-CoA  (cytosol)
   Genes: gnl_DSMZ_unitig_0_quiver_consensus_2001733_2003865 or gnl_DSMZ_unitig_0_quiver_consensus_2122759_2124903
   KEGG R06941; MetaNetX MNXR100555

27. (3S)-3-Hydroxyacyl-CoA:NAD+ oxidoreductase (rxn06037_c0), EC 1.1.1.35
   NAD + (S)-3-Hydroxyacyl-CoA <-> H+ + NADH + 3-Oxoacyl-CoA  (cytosol)
   Genes: gnl_DSMZ_unitig_0_quiver_consensus_2001733_2003865 or gnl_DSMZ_unitig_0_quiver_consensus_2122759_2124903
   KEGG R01778; MetaNetX MNXR100551

28. (S)-3-Hydroxytetradecanoyl-CoA:NAD+ oxidoreductase (rxn06777_c0), EC 1.1.1.35
   H+ + NADH + 3-Oxotetradecanoyl-CoA -> NAD + (S)-3-Hydroxytetradecanoyl-CoA  (cytosol)
   Genes: gnl_DSMZ_unitig_0_quiver_consensus_2001733_2003865 or gnl_DSMZ_unitig_0_quiver_consensus_2122759_2124903
   KEGG R04739; MetaNetX MNXR100547

29. rxn07680 (rxn07680_c0), EC 1.1.1.35
   NAD + 3-Hydroxy-OPC8-CoA <-> H+ + NADH + 3-Oxo-OPC8-CoA  (cytosol)
   Genes: gnl_DSMZ_unitig_0_quiver_consensus_2001733_2003865 or gnl_DSMZ_unitig_0_quiver_consensus_2122759_2124903
   KEGG R07890; MetaNetX MNXR111473

30. rxn07684 (rxn07684_c0), EC 1.1.1.35
   NAD + 3-Hydroxy-OPC6-CoA <-> H+ + NADH + 3-Oxo-OPC6-CoA  (cytosol)
   Genes: gnl_DSMZ_unitig_0_quiver_consensus_2001733_2003865 or gnl_DSMZ_unitig_0_quiver_consensus_2122759_2124903
   KEGG R07894; MetaNetX MNXR111477

31. rxn07688 (rxn07688_c0), EC 1.1.1.35
   NAD + 3-Hydroxy-OPC4-CoA <-> H+ + NADH + 3-Oxo-OPC4-CoA  (cytosol)
   Genes: gnl_DSMZ_unitig_0_quiver_consensus_2001733_2003865 or gnl_DSMZ_unitig_0_quiver_consensus_2122759_2124903
   KEGG R07898; MetaNetX MNXR111481

32. 3-hydroxy-5-methylhex-4-enoyl-CoA:NAD+ oxidoreductase (rxn07883_c0), EC 1.1.1.35
   NAD + 3-Hydroxy-5-methylhex-4-enoyl-CoA <-> H+ + NADH + 5-Methyl-3-oxo-4-hexenoyl-CoA  (cytosol)
   Genes: gnl_DSMZ_unitig_0_quiver_consensus_2001733_2003865 or gnl_DSMZ_unitig_0_quiver_consensus_2122759_2124903
   KEGG R08094; MetaNetX MNXR111673

33. 3-hydroxyacyl-CoA dehydrogenase (3-oxooctadecanoyl-CoA) (rxn08700_c0), EC 1.1.1.35
   NAD + (S)-3-Hydroxyoctadecanoyl-CoA -> H+ + NADH + 3-Oxostearoyl-CoA  (cytosol)
   Genes: gnl_DSMZ_unitig_0_quiver_consensus_2001733_2003865 or gnl_DSMZ_unitig_0_quiver_consensus_2122759_2124903

34. 3-Hydroxy-2-methylpropanoate:NAD+ oxidoreductase (rxn15510_c0), EC 1.1.1.35
   NAD + (2R)-3-hydroxy-2-methylpropanoate <-> H+ + NADH + (2S)-2-methyl-3-oxopropanoate  (cytosol)
   Genes: gnl_DSMZ_unitig_0_quiver_consensus_2001733_2003865 or gnl_DSMZ_unitig_0_quiver_consensus_2122759_2124903 or gnl_DSMZ_unitig_0_quiver_consensus_841034_841906